Gut microbiome atlas model msp_0017: Styrene degradation
Organism: Roseburia intestinalis (metagenomic species pangenome msp_0017)
4 reactions.
The model file names no subsystems; reactions are grouped by the subsystem or pathway that their identifiers have in BiGG, VMH, KEGG or MetaCyc, so a group may be only a fragment of its pathway.

- H2O + 2-Hydroxy-6-oxoocta-2,4,7-trienoate → H+ + Acrylate + Oxopent-4-enoate in the cytosol. 2-Hydroxy-6-oxoocta-2,4,7-trienoate formylhydrolase (EC 3.7.1.9), no gene assigned.
- Acetyl-CoA + Acrylate ⇌ Acetate + Acrylyl-CoA in the cytosol. rxn03799 (EC 2.8.3.12), no gene assigned.
- Acetate + Lactoyl-CoA ⇌ Acetyl-CoA + L-Lactate in the cytosol. rxn03798 (EC 2.8.3.1), no gene assigned.
- H2O + Acrylamide → NH3 + Acrylate in the cytosol. AMID5 (EC 3.5.1.4), no gene assigned.